One subsystem of AGORA2 Salmonella enterica subsp enterica serovar Typhimurium str STm12, a genome-scale metabolic model of Salmonella enterica subsp enterica serovar Typhimurium str STm12, version 2.01: 4 reactions and 6 genes.

1. Adenine Phosphoribosyltransferase, EC 2.4.2.7, 2.4.2.8
   Adenine + 5-Phospho-alpha-D-ribose 1-diphosphate -> AMP + Diphosphate  (cytosol)
   Genes: B580_RS33290 or WP_000127350.1
   Rhea 16612; KEGG R00190; MetaNetX MNXR95482

2. Guanine Phosphoribosyltransferase, EC 2.4.2.22, 2.4.2.7, 2.4.2.8
   Guanine + 5-Phospho-alpha-D-ribose 1-diphosphate -> GMP + Diphosphate  (cytosol)
   Genes: B580_RS42080 or B580_RS47050
   Rhea 25427; KEGG R01229; MetaNetX MNXR100409

3. Hypoxanthine Phosphoribosyltransferase (Hypoxanthine), EC 2.4.2.8
   Hypoxanthine + 5-Phospho-alpha-D-ribose 1-diphosphate -> IMP + Diphosphate  (cytosol)
   Genes: B580_RS42080
   Rhea 17976; KEGG R01132; MetaNetX MNXR100752

4. uracil phosphoribosyltransferase, EC 2.4.2.9
   5-Phospho-alpha-D-ribose 1-diphosphate + uracil -> Diphosphate + UMP  (cytosol)
   Genes: unknown gene and (WP_000706208.1 or B580_RS42670)
   KEGG R00966; MetaNetX MNXR105142

Subsystem: Nucleotide salvage pathway